AGORA2 Staphylococcus aureus M0351: Reactions with no subsystem
Organism: Staphylococcus aureus M0351
13 reactions and 19 genes.

reaction | equation | compartment | EC | gene rule | PMID
ATP synthase (four protons for one ATP) | ADP [cytosol] + 4 H+ [extracellular space] + phosphate [cytosol] -> ATP [cytosol] + H2O [cytosol] + 3 H+ [cytosol] | several | 3.6.3.14 | UGW_RS14455 and UGW_RS14465 and UGW_RS14460 and UGW_RS14445 and unknown genes and UGW_RS14450 and unknown gene | -
cytochrome oxidase bd (ubiquinol-8: 2 protons) | 2 H+ [cytosol] + 0.5 O2 [cytosol] + Ubiquinol-8 [cytosol] -> H2O [cytosol] + 2 H+ [extracellular space] + Ubiquinone-8 [cytosol] | several | 1.10.3.14 | 1158524.3.1028.peg or 1158524.3.1029.peg | -
hydrogenase (ubiquinone-8: 2 protons) | Hydrogen [cytosol] + 2 H+ [cytosol] + Ubiquinone-8 [cytosol] -> 2 H+ [extracellular space] + Ubiquinol-8 [cytosol] | several | 1.12.99.6 | unknown genes and UGW_RS09260 and unknown genes | -
NADH dehydrogenase (ubiquinone-8 ) | H+ + NADH + Ubiquinone-8 -> NAD+ + Ubiquinol-8 | cytosol | 1.6.5.3 | (UGW_RS08540 or UGW_RS08555) or UGW_RS06070 | -
Nitrate reductase (Ubiquinol-8) | 2 H+ [cytosol] + Nitrate [cytosol] + Ubiquinol-8 [cytosol] -> H2O [cytosol] + 2 H+ [extracellular space] + Nitrite [cytosol] + Ubiquinone-8 [cytosol] | several | 1.7.99.4 | 1158524.3.2343_3.peg or 1158524.3.2344_4.peg or 1158524.3.2345_2.peg or 1158524.3.2346_1.peg | -
Cytochrome oxidase, proton pump (Menaquinol) | 4 H+ [cytosol] + Menaquinol 8 [cytosol] + 0.5 O2 [cytosol] -> H2O [cytosol] + 4 H+ [extracellular space] + Menaquinone 8 [cytosol] | several | 1.10.3.12 | 1158524.3.1000_10.peg or 1158524.3.1001_9.peg or 1158524.3.1002_11.peg or 1158524.3.1003_12.peg | -
NADH dehydrogenase (menaquinone-8 & 0 protons) | H+ + Menaquinone 8 + NADH -> Menaquinol 8 + NAD+ | cytosol | 1.6.5.3 | (UGW_RS08555 or UGW_RS08540) or UGW_RS06070 | -
cytochrome oxidase bd (menaquinol-8: 2 protons) | 2 H+ [cytosol] + Menaquinol 8 [cytosol] + 0.5 O2 [cytosol] -> H2O [cytosol] + 2 H+ [extracellular space] + Menaquinone 8 [cytosol] | several | 1.10.3.12 | 1158524.3.1028.peg or 1158524.3.1029.peg | -
bio1 | 0.0079397 10-Formyltetrahydrofolate + 0.0079397 2-Demethylmenaquinone 8 + 0.0079397 5-Methyltetrahydrofolate + 0.0079397 acyl carrier protein + 0.0018061 Peptidoglycan polymer (n subunits) + 0.0079397 Adenosylcobalamin + 0.0018061 Anteisoheptadecanoyllipoteichoic acid (n=24), linked, unsubstituted + 0.0018061 Anteisoheptadecanoyllipoteichoic acid (n=24), linked, N-acetyl-D-glucosamine + 0.0018061 Anteisoheptadecanoyllipoteichoic acid (n=24), linked, D-alanine substituted + 0.0018061 Anteisoheptadecanoyllipoteichoic acid (n=24), linked, glucose substituted + 0.26756 L-alanine + 0.0079397 S-Adenosyl-L-methionine + 0.1934 L-arginine + 0.14833 L-asparagine + 0.14833 L-aspartate + 41.2914 ATP + 0.0079397 calcium(2+) + 0.0079397 Chloride + 0.0085871 cardiolipin (tetraoctadecanoyl, n-C18:0) + 0.0085871 cardiolipin (14-methyl-hexadecanoyl, anteiso-C17) + 0.0085871 cardiolipin (15-methyl-hexadecanoyl, iso-C17) + 0.0079397 CoA + 0.0079397 Co2+ + 0.026124 CTP + 0.0079397 Cu2+ + 0.056954 L-cysteine + 0.017955 dATP + 0.0089235 dCTP + 0.0089235 dGTP + DNA replication + 0.017955 dTTP + 0.0079397 FAD + 0.0079397 Fe2+ + 0.0079397 Fe3+ + 0.261 L-glutamine + 0.261 L-glutamate + 0.40933 Glycine + 0.0018061 glycerol teichoic acid (n=45), linked, unsubstituted + 0.0018061 glycerol teichoic acid (n=45), linked, D-ala substituted + 0.0018061 glycerol teichoic acid (n=45), linked, glucose substituted + 0.0079397 Reduced glutathione + 0.042403 GTP + 41.257 H+ + 0.081948 L-histidine + 0.0018061 Isoheptadecanoyllipoteichoic acid (n=24), linked, unsubstituted + 0.0018061 Isoheptadecanoyllipoteichoic acid (n=24), linked, N-acetyl-D-glucosamine + 0.0018061 Isoheptadecanoyllipoteichoic acid (n=24), linked, D-alanine substituted + 0.0018061 Isoheptadecanoyllipoteichoic acid (n=24), linked, glucose substituted + 0.27043 L-isoleucine + 0.0079397 potassium + 0.34746 L-leucine + 0.3237 L-lysine + 0.1135 L-methionine + 0.0079397 magnesium + 0.0079397 Mn2+ + 0.0079397 Menaquinone 8 + 0.0079397 NAD+ + 0.0079397 NADP+ + 0.0085871 phosphatidylethanolamine (dioctadecanoyl, n-C18:0) + 0.0085871 Phosphatidylethanolamine (14-methyl-hexadecanoyl, anteiso-C17) + 0.0085871 Phosphatidylethanolamine (15-methyl-hexadecanoyl, iso-C17) + 0.0085871 Phosphatidylglycerol (dioctadecanoyl, n-C18:0) + 0.0085871 Phosphatidylglycerol (14-methyl-hexadecanoyl, anteiso-C17) + 0.0085871 Phosphatidylglycerol (15-methyl-hexadecanoyl, iso-C17) + 0.17619 L-phenylalanine + 0.0079397 Protoheme + 0.16103 L-proline + Protein biosynthesis + 0.0079397 Putrescine + 0.0079397 Pyridoxal 5-phosphate + 0.0079397 Ubiquinone-8 + 0.0079397 Riboflavin + RNA transcription + 0.21675 L-serine + 0.0079397 Siroheme + 0.0079397 sulfate + 0.0079397 Spermidine + 0.0018061 Stearoyllipoteichoic acid (n=24), linked, unsubstituted + 0.0018061 Stearoyllipoteichoic acid (n=24), linked, N-acetyl-D-glucosamine + 0.0018061 Stearoyllipoteichoic acid (n=24), linked, D-alanine substituted + 0.0018061 Stearoyllipoteichoic acid (n=24), linked, glucose substituted + 0.0018061 minor teichoic acid (acetylgalactosamine glucose phosphate, n=30) + 0.001806 teichuronic acid (GlcA + GalNac, 45 repeating unit) + 0.0079397 5,6,7,8-Tetrahydrofolate + 0.0079397 Thiamine diphosphate + 0.18684 L-threonine + 0.054496 L-tryptophan + 0.11104 L-tyrosine + 0.0018061 Undecaprenyl diphosphate + 0.001806 UDP-D-glucuronate + 0.028225 UTP + 0.30772 L-valine + 0.0079397 Zinc -> 0.0072242 Peptidoglycan polymer (n-1 subunits) + 41.257 ADP + 0.0079397 apoprotein + Produced biomass + 0.0079397 Cobinamide + 0.0079397 5,6-Dimethylbenzimidazole + 45.354 H2O + 41.2491 phosphate + 0.1849 Diphosphate | cytosol | - | - | -
Nitrate reductase (Menaquinol-8) | 2 H+ [cytosol] + Menaquinol 8 [cytosol] + Nitrate [cytosol] -> H2O [cytosol] + 2 H+ [extracellular space] + Menaquinone 8 [cytosol] + Nitrite [cytosol] | several | 1.7.99.4 | 1158524.3.2343_3.peg or 1158524.3.2344_4.peg or 1158524.3.2345_2.peg or 1158524.3.2346_1.peg | -
Trimethylamine N-oxide reductase (menaquinol 8) | H+ + Menaquinol 8 + Trimethylamine N-oxide -> H2O + Menaquinone 8 + trimethylamine | cytosol | 1.6.6.9 | - | -
NADH dehydrogenase (demethylmenaquinone-8 & 0 protons) | 2-Demethylmenaquinone 8 + H+ + NADH -> 2-Demethylmenaquinol 8 + NAD+ | cytosol | 1.6.5.3 | (UGW_RS08540 or UGW_RS08555) or UGW_RS06070 | -
Trimethylamine N-oxide reductase (demethylmenaquinol 8) | 2-Demethylmenaquinol 8 + H+ + Trimethylamine N-oxide -> 2-Demethylmenaquinone 8 + H2O + trimethylamine | cytosol | 1.6.6.9 | - | -